Biosynthesis of unsaturated fatty acids in Legionella pneumophila (strain Corby)
Subsystem of Path2Models BMID000000140299, a genome-scale metabolic model of Legionella pneumophila (strain Corby). It holds 10 reactions and 14 genes.
The model assigns no subsystems; reactions are grouped by the KEGG pathway of their KEGG reaction, so a group may be only a fragment of its pathway. Arrows are two-way because the pipeline did not curate directions.

- H(+) + NADH(2-) + (2E)-Octadecenoyl-[acp] <=> Octadecanoyl-[acyl-carrier protein] + NAD(+) in the intracellular. R07765 (EC 1.3.1.93), encoded by LPC_1299.
- Oleoyl-[acyl-carrier protein] + 2 H2O + an oxidized electron acceptor <=> Octadecanoyl-[acyl-carrier protein] + AH2 + dioxygen in the intracellular. Acyl-[acyl-carrier-protein],hydrogen-donor:oxygen oxidoreductase (EC 1.14.19.2), encoded by LPC_0326 or LPC_2741.
- 2 H(+) + 2 ferrocytochrome b5 + stearoyl-CoA(4-) + dioxygen <=> 2 ferricytochrome b5 + 2 H2O + oleoyl-CoA(4-) in the intracellular. steroyl-CoA,hydrogen-donor:oxygen oxidoreductase (EC 1.14.19.1), encoded by LPC_0326 or LPC_2741.
- H2O + (2E)-Octadecenoyl-[acp] <=> 3-Hydroxyoctadecanoyl-[acp] in the intracellular. R07764 (EC 4.2.1.134), encoded by LPC_2836.
- H(+) + 3-Oxostearoyl-[acp] + NADPH <=> 3-Hydroxyoctadecanoyl-[acp] + NADP(+) in the intracellular. R07763 (EC 1.1.1.100), encoded by LPC_0811 or LPC_1699.
- H(+) + 3-oxooctadecanoyl-CoA(4-) + NADPH <=> 3-hydroxyoctadecanoyl-CoA(4-) + NADP(+) in the intracellular. R07759 (EC 1.1.1.-, 1.1.1.211, 1.1.1.330), encoded by LPC_0811 or LPC_1699.
- CO(2) + 3-Oxostearoyl-[acp] + holo-[acyl-carrier protein] <=> carboxyacetyl-[acyl-carrier protein] + palmitoyl-[acyl-carrier protein] in the intracellular. R07762 (EC 2.3.1.179, 2.3.1.199, 2.3.1.41), encoded by LPC_0813 or LPC_0121 or LPC_2982 or LPC_2983.
- H2O + (2E,6Z,9Z,12Z,15Z,18Z)-Tetracosahexa-2,6,9,12,15,18-enoyl-CoA <=> (6Z,9Z,12Z,15Z,18Z)-3-Hydroxytetracosapenta-6,9,12,15,18-enoyl-CoA in the intracellular. R07951 (EC 4.2.1.-), encoded by LPC_1023.
- H2O + palmitoyl-CoA <=> H(+) + palmitate + CoA in the intracellular. Palmitoyl-CoA hydrolase (EC 3.1.2.2, 3.1.2.22), encoded by LPC_3117 or LPC_0976 or LPC_1697.
- H2O + (2E,6Z,9Z,12Z,15Z,18Z,21Z)-Tetracosahepta-2,6,9,12,15,18,21-enoyl- CoA <=> (6Z,9Z,12Z,15Z,18Z,21Z)-3-Hydroxytetracosahexa-6,9,12,15,18,21- enoyl-CoA in the intracellular. R07935 (EC 4.2.1.-, 4.2.1.74), encoded by LPC_1023.

Genes: LPC_1299, LPC_2836, LPC_0813, LPC_0121, LPC_2982, LPC_2983, LPC_0811, LPC_1699, LPC_1023, LPC_3117, LPC_0976, LPC_1697, LPC_0326, LPC_2741